Beta oxidation of di-unsaturated fatty acids (n-6) (peroxisomal) in Homo sapiens
Subsystem of NCI_H226 (SysBioChalmers/EnzymeConstrained_humanModels), a genome-scale metabolic model of Homo sapiens. It holds 17 reactions and 11 genes.

- linoleoyl-CoA + O2 → H2O2 + trans,cis,cis-2,9,12-octadecatrienoyl-CoA in the peroxisome. HMR_3301 (EC 1.3.3.6), encoded by ACOX3 or ACOX1. PMID 8973539, 10407780, 11356167.
- H2O + trans,cis,cis-2,9,12-octadecatrienoyl-CoA → (3S)-3-hydroxylinoleoyl-CoA in the peroxisome. HMR_3302 (EC 4.2.1.17), encoded by HADHA and EHHADH and ECI1 and ECI2. PMID 9920399, 10407780, 7923814, 9568246.
- (3S)-3-hydroxylinoleoyl-CoA + NAD+ → 3-oxolinoleoyl-CoA + H+ + NADH in the peroxisome. HMR_3304 (EC 1.1.1.35, 1.1.1.211), encoded by ACAA1 and EHHADH and HSD17B4. PMID 7846063.
- 3-oxolinoleoyl-CoA + CoA → acetyl-CoA + cis,cis-palmito-7,10-dienoyl-CoA in the peroxisome. HMR_3305 (EC 2.3.1.16), encoded by ACAA1 and MYO5B. PMID 10407780, 9920399, 7923814, 9568246.
- cis,cis-palmito-7,10-dienoyl-CoA + O2 → H2O2 + trans,cis,cis-2,7,10-hexadecatrienoyl-CoA in the peroxisome. HMR_3306 (EC 1.3.3.6), encoded by ACOX3 or ACOX1. PMID 8973539, 10407780, 11356167.
- H2O + trans,cis,cis-2,7,10-hexadecatrienoyl-CoA → (3S)-3-hydroxy-cis,cis-palmito-7,10-dienoyl-CoA in the peroxisome. HMR_3307 (EC 4.2.1.17), encoded by HADHA and EHHADH and ECI1 and ECI2. PMID 9920399, 9568246, 7923814, 10407780, 7775433.
- (3S)-3-hydroxy-cis,cis-palmito-7,10-dienoyl-CoA + NAD+ → 3-oxo-cis,cis-7,10-hexadecadienoyl-CoA + H+ + NADH in the peroxisome. HMR_3309 (EC 1.1.1.35, 1.1.1.211), encoded by ACAA1 and EHHADH and HSD17B4. PMID 10407780, 7775433.
- 3-oxo-cis,cis-7,10-hexadecadienoyl-CoA + CoA → acetyl-CoA + cis,cis-myristo-5,8-dienoyl-CoA in the peroxisome. HMR_3310 (EC 2.3.1.16), encoded by ACAA1 and MYO5B. PMID 10407780, 9568246, 7923814, 9920399, 7775433.
- cis,cis-myristo-5,8-dienoyl-CoA + O2 → H2O2 + trans-2-cis,cis-5,8-tetradecatrienoyl-CoA in the peroxisome. HMR_3311 (EC 1.3.3.6), encoded by ACOX3 or ACOX1. PMID 8973539, 10407780, 11356167.
- H2O + trans-2-cis,cis-5,8-tetradecatrienoyl-CoA → 3(S)-hydroxy-(5Z,8Z)-tetradecadienoyl-CoA in the peroxisome. HMR_3312 (EC 4.2.1.17), encoded by HADHA and EHHADH and ECI1 and ECI2. PMID 9920399, 10407780, 7923814, 9568246.
- 3(S)-hydroxy-(5Z,8Z)-tetradecadienoyl-CoA + NAD+ → 3-oxo-cis,cis-5,8-tetradecadienoyl-CoA + H+ + NADH in the peroxisome. HMR_3314 (EC 1.1.1.35, 1.1.1.211), encoded by ACAA1 and EHHADH and HSD17B4. PMID 11451959.
- 3-oxo-cis,cis-5,8-tetradecadienoyl-CoA + CoA → acetyl-CoA + cis,cis-3,6-dodecadienoyl-CoA in the peroxisome. HMR_3315 (EC 2.3.1.16), encoded by ACAA1 and MYO5B. PMID 10407780, 9920399, 7923814, 9568246.
- H2O + trans,cis-lauro-2,6-dienoyl-CoA → (3S)-3-hydroxydodec-cis-6-enoyl-CoA in the peroxisome. HMR_3317 (EC 4.2.1.17), encoded by HADHA and EHHADH and ECI1 and ECI2. PMID 9920399, 10407780, 7923814, 9568246.
- (3S)-3-hydroxydodec-cis-6-enoyl-CoA + NAD+ → 3-oxolaur-6-cis-enoyl-CoA + H+ + NADH in the peroxisome. HMR_3319 (EC 1.1.1.35, 1.1.1.211), encoded by ACAA1 and EHHADH and HSD17B4.
- 3-oxolaur-6-cis-enoyl-CoA + CoA → 4-cis-decenoyl-CoA + acetyl-CoA in the peroxisome. HMR_3320 (EC 2.3.1.16), encoded by ACAA1 and MYO5B. PMID 7923814, 9920399, 10407780, 9568246.
- 4-cis-decenoyl-CoA → 2-trans-4-cis-decadienoyl-CoA + 2 H+ in the peroxisome. Acyl Coenzyme A Oxidase (EC 1.3.3.6), encoded by ACOX3 or ACOX1. PMID 8973539, 10407780, 11356167.
- 2-trans-4-cis-decadienoyl-CoA + NAD+ → H+ + NADH + trans-3-decenoyl-CoA in the peroxisome. 2, 4-Dienoyl Coenzyme A Reductase (NADPH) (EC 1.3.1.34), encoded by DECR1 or DECR2. PMID 7775433, 11356164.

Genes: ACOX3, ACOX1, HADHA, EHHADH, ECI1, ECI2, ACAA1, HSD17B4, MYO5B, DECR1, DECR2